Model Exported from COBRA Toolbox (emilpaulitz/PCM): lipid remodeling, cold stress (part 2 of 3)
Organism: an organism or community that the file does not name
305 reactions and 2 genes.

104. phytyl ester synthase, EC 2.3.1.-
   [FA0706] 16:0-acp [Hexadecanoyl-[acyl-carrier-protein]] [chloroplast] + [GL0201] DG(18:3(9Z,12Z,15Z)/16:2(7Z,10Z)), prokaryotic [chloroplastMembrane] -> holo-[acyl-carrier-protein] [chloroplast] + [GL0301] TG(16:0_16:2(7Z,10Z)_18:3(9Z,12Z,15Z)) [plastoglobuli]
   Genes: ATZin9_3G35740

105. phytyl ester synthase, EC 2.3.1.-
   [FA0705] CoA 18:3(9Z,12Z,15Z) [Linolenoyl-CoA] [chloroplastMembrane] + [GL0201] DG(18:2(9Z,12Z)/18:2(9Z,12Z)) [chloroplastMembrane] -> Coenzyme A [chloroplast] + [GL0301] TG(18:2(9Z,12Z)_18:2(9Z,12Z)_18:3(9Z,12Z,15Z)) [plastoglobuli]
   Genes: ATZin9_1G50640

106. phytyl ester synthase, EC 2.3.1.-
   [FA0705] CoA 18:3(9Z,12Z,15Z) [Linolenoyl-CoA] [chloroplastMembrane] + [GL0201] DG(18:2(9Z,12Z)/18:2(9Z,12Z)) [chloroplastMembrane] -> Coenzyme A [chloroplast] + [GL0301] TG(18:2(9Z,12Z)_18:2(9Z,12Z)_18:3(9Z,12Z,15Z)) [plastoglobuli]
   Genes: ATZin9_3G35740

107. phytyl ester synthase, EC 2.3.1.-
   [FA0705] CoA 18:3(9Z,12Z,15Z) [Linolenoyl-CoA] [chloroplastMembrane] + [GL0201] DG(18:2(9Z,12Z)_18:3(9Z,12Z,15Z)) [chloroplastMembrane] -> Coenzyme A [chloroplast] + [GL0301] TG(18:2(9Z,12Z)_18:3(9Z,12Z,15Z)_18:3(9Z,12Z,15Z)) [plastoglobuli]
   Genes: ATZin9_1G50640

108. phytyl ester synthase, EC 2.3.1.-
   [FA0705] CoA 18:3(9Z,12Z,15Z) [Linolenoyl-CoA] [chloroplastMembrane] + [GL0201] DG(18:2(9Z,12Z)_18:3(9Z,12Z,15Z)) [chloroplastMembrane] -> Coenzyme A [chloroplast] + [GL0301] TG(18:2(9Z,12Z)_18:3(9Z,12Z,15Z)_18:3(9Z,12Z,15Z)) [plastoglobuli]
   Genes: ATZin9_3G35740

109. phytyl ester synthase, EC 2.3.1.-
   [FA0705] CoA 18:3(9Z,12Z,15Z) [Linolenoyl-CoA] [chloroplastMembrane] + [GL0201] DG(18:3(9Z,12Z,15Z)/18:3(9Z,12Z,15Z)) [chloroplastMembrane] -> Coenzyme A [chloroplast] + [GL0301] TG(18:3(9Z,12Z,15Z)/18:3(9Z,12Z,15Z)/18:3(9Z,12Z,15Z)) [plastoglobuli]
   Genes: ATZin9_1G50640

110. phytyl ester synthase, EC 2.3.1.-
   [FA0705] CoA 18:3(9Z,12Z,15Z) [Linolenoyl-CoA] [chloroplastMembrane] + [GL0201] DG(18:3(9Z,12Z,15Z)/18:3(9Z,12Z,15Z)) [chloroplastMembrane] -> Coenzyme A [chloroplast] + [GL0301] TG(18:3(9Z,12Z,15Z)/18:3(9Z,12Z,15Z)/18:3(9Z,12Z,15Z)) [plastoglobuli]
   Genes: ATZin9_3G35740

111. phytyl ester synthase, EC 2.3.1.-
   [FA0706] 16:0-acp [Hexadecanoyl-[acyl-carrier-protein]] [chloroplast] + [GL0201] DG(18:3(9Z,12Z,15Z)/16:3(7Z,10Z,13Z)), prokaryotic [chloroplastMembrane] -> holo-[acyl-carrier-protein] [chloroplast] + [GL0301] TG(16:0_16:3(7Z,10Z,13Z)_18:3(9Z,12Z,15Z)) [plastoglobuli]
   Genes: ATZin9_1G50640

112. phytyl ester synthase, EC 2.3.1.-
   [FA0706] 16:0-acp [Hexadecanoyl-[acyl-carrier-protein]] [chloroplast] + [GL0201] DG(18:3(9Z,12Z,15Z)/16:3(7Z,10Z,13Z)), prokaryotic [chloroplastMembrane] -> holo-[acyl-carrier-protein] [chloroplast] + [GL0301] TG(16:0_16:3(7Z,10Z,13Z)_18:3(9Z,12Z,15Z)) [plastoglobuli]
   Genes: ATZin9_3G35740

113. phytyl ester synthase, EC 2.3.1.-
   [FA0706] 16:0-acp [Hexadecanoyl-[acyl-carrier-protein]] [chloroplast] + [GL0201] DG(18:1(9Z)_18:2(9Z,12Z)) [chloroplastMembrane] -> holo-[acyl-carrier-protein] [chloroplast] + [GL0301] TG(16:0_18:1(9Z)_18:2(9Z,12Z)) [plastoglobuli]
   Genes: ATZin9_1G50640

114. phytyl ester synthase, EC 2.3.1.-
   [FA0706] 16:0-acp [Hexadecanoyl-[acyl-carrier-protein]] [chloroplast] + [GL0201] DG(18:1(9Z)_18:2(9Z,12Z)) [chloroplastMembrane] -> holo-[acyl-carrier-protein] [chloroplast] + [GL0301] TG(16:0_18:1(9Z)_18:2(9Z,12Z)) [plastoglobuli]
   Genes: ATZin9_3G35740

115. phytyl ester synthase, EC 2.3.1.-
   [FA0706] 16:0-acp [Hexadecanoyl-[acyl-carrier-protein]] [chloroplast] + [GL0201] DG(18:2(9Z,12Z)/18:2(9Z,12Z)) [chloroplastMembrane] -> holo-[acyl-carrier-protein] [chloroplast] + [GL0301] TG(18:2(9Z,12Z)/18:2(9Z,12Z)/16:0) [plastoglobuli]
   Genes: ATZin9_1G50640

116. phytyl ester synthase, EC 2.3.1.-
   [FA0706] 16:0-acp [Hexadecanoyl-[acyl-carrier-protein]] [chloroplast] + [GL0201] DG(18:2(9Z,12Z)/18:2(9Z,12Z)) [chloroplastMembrane] -> holo-[acyl-carrier-protein] [chloroplast] + [GL0301] TG(18:2(9Z,12Z)/18:2(9Z,12Z)/16:0) [plastoglobuli]
   Genes: ATZin9_3G35740

117. phytyl ester synthase, EC 2.3.1.-
   [FA0706] 16:0-acp [Hexadecanoyl-[acyl-carrier-protein]] [chloroplast] + [GL0201] DG(18:2(9Z,12Z)_18:3(9Z,12Z,15Z)) [chloroplastMembrane] -> holo-[acyl-carrier-protein] [chloroplast] + [GL0301] TG(16:0_18:2(9Z,12Z)_18:3(9Z,12Z,15Z)) [plastoglobuli]
   Genes: ATZin9_1G50640

118. phytyl ester synthase, EC 2.3.1.-
   [FA0706] 16:0-acp [Hexadecanoyl-[acyl-carrier-protein]] [chloroplast] + [GL0201] DG(18:2(9Z,12Z)_18:3(9Z,12Z,15Z)) [chloroplastMembrane] -> holo-[acyl-carrier-protein] [chloroplast] + [GL0301] TG(16:0_18:2(9Z,12Z)_18:3(9Z,12Z,15Z)) [plastoglobuli]
   Genes: ATZin9_3G35740

119. phytyl ester synthase, EC 2.3.1.-
   [FA0706] 16:0-acp [Hexadecanoyl-[acyl-carrier-protein]] [chloroplast] + [GL0201] DG(18:3(9Z,12Z,15Z)/18:3(9Z,12Z,15Z)) [chloroplastMembrane] -> holo-[acyl-carrier-protein] [chloroplast] + [GL0301] TG(16:0_18:3(9Z,12Z,15Z)_18:3(9Z,12Z,15Z)) [plastoglobuli]
   Genes: ATZin9_1G50640

120. phytyl ester synthase, EC 2.3.1.-
   [FA0706] 16:0-acp [Hexadecanoyl-[acyl-carrier-protein]] [chloroplast] + [GL0201] DG(18:3(9Z,12Z,15Z)/18:3(9Z,12Z,15Z)) [chloroplastMembrane] -> holo-[acyl-carrier-protein] [chloroplast] + [GL0301] TG(16:0_18:3(9Z,12Z,15Z)_18:3(9Z,12Z,15Z)) [plastoglobuli]
   Genes: ATZin9_3G35740

121. phytyl ester synthase, EC 2.3.1.-
   [FA0706] 16:0-acp [Hexadecanoyl-[acyl-carrier-protein]] [chloroplast] + [GL0201] DG(16:0/16:0) [chloroplastMembrane] -> holo-[acyl-carrier-protein] [chloroplast] + [GL0301] TG(16:0/16:0/16:0) [plastoglobuli]
   Genes: ATZin9_1G50640

122. phytyl ester synthase, EC 2.3.1.-
   [FA0706] 16:0-acp [Hexadecanoyl-[acyl-carrier-protein]] [chloroplast] + [GL0201] DG(16:0/16:0) [chloroplastMembrane] -> holo-[acyl-carrier-protein] [chloroplast] + [GL0301] TG(16:0/16:0/16:0) [plastoglobuli]
   Genes: ATZin9_3G35740

123. phytyl ester synthase, EC 2.3.1.-
   [FA0705] CoA 16:1(7Z) [cis-hexadec-7-enoyl-CoA] [chloroplastMembrane] + [GL0201] DG(16:0/16:0) [chloroplastMembrane] -> Coenzyme A [chloroplast] + [GL0301] TG(16:0_16:0_16:1(7Z)) [plastoglobuli]
   Genes: ATZin9_1G50640

124. phytyl ester synthase, EC 2.3.1.-
   [FA0705] CoA 16:1(7Z) [cis-hexadec-7-enoyl-CoA] [chloroplastMembrane] + [GL0201] DG(16:0/16:0) [chloroplastMembrane] -> Coenzyme A [chloroplast] + [GL0301] TG(16:0_16:0_16:1(7Z)) [plastoglobuli]
   Genes: ATZin9_3G35740

125. phytyl ester synthase, EC 2.3.1.-
   [FA0705] CoA 16:1(7Z) [cis-hexadec-7-enoyl-CoA] [chloroplastMembrane] + [GL0201] DG(16:1(7Z)_16:0) [chloroplastMembrane] -> Coenzyme A [chloroplast] + [GL0301] TG(16:0_16:1(7Z)_16:1(7Z)) [plastoglobuli]
   Genes: ATZin9_1G50640

126. phytyl ester synthase, EC 2.3.1.-
   [FA0705] CoA 16:1(7Z) [cis-hexadec-7-enoyl-CoA] [chloroplastMembrane] + [GL0201] DG(16:1(7Z)_16:0) [chloroplastMembrane] -> Coenzyme A [chloroplast] + [GL0301] TG(16:0_16:1(7Z)_16:1(7Z)) [plastoglobuli]
   Genes: ATZin9_3G35740

127. phytyl ester synthase, EC 2.3.1.-
   [FA0705] CoA 16:1(7Z) [cis-hexadec-7-enoyl-CoA] [chloroplastMembrane] + [GL0201] DG(16:1(7Z)/16:1(7Z)) [chloroplastMembrane] -> Coenzyme A [chloroplast] + [GL0301] TG(16:1(7Z)/16:1(7Z)/16:1(7Z)) [plastoglobuli]
   Genes: ATZin9_1G50640

128. phytyl ester synthase, EC 2.3.1.-
   [FA0705] CoA 16:1(7Z) [cis-hexadec-7-enoyl-CoA] [chloroplastMembrane] + [GL0201] DG(16:1(7Z)/16:1(7Z)) [chloroplastMembrane] -> Coenzyme A [chloroplast] + [GL0301] TG(16:1(7Z)/16:1(7Z)/16:1(7Z)) [plastoglobuli]
   Genes: ATZin9_3G35740

129. phytyl ester synthase, EC 2.3.1.-
   [FA0705] CoA 16:1(7Z) [cis-hexadec-7-enoyl-CoA] [chloroplastMembrane] + [GL0201] DG(16:1(7Z)_16:2(7Z,10Z)) [chloroplastMembrane] -> Coenzyme A [chloroplast] + [GL0301] TG(16:1(7Z)_16:1(7Z)_16:2(7Z,10Z)) [plastoglobuli]
   Genes: ATZin9_1G50640

130. phytyl ester synthase, EC 2.3.1.-
   [FA0705] CoA 16:1(7Z) [cis-hexadec-7-enoyl-CoA] [chloroplastMembrane] + [GL0201] DG(16:1(7Z)_16:2(7Z,10Z)) [chloroplastMembrane] -> Coenzyme A [chloroplast] + [GL0301] TG(16:1(7Z)_16:1(7Z)_16:2(7Z,10Z)) [plastoglobuli]
   Genes: ATZin9_3G35740

131. phytyl ester synthase, EC 2.3.1.-
   [FA0705] CoA 16:1(7Z) [cis-hexadec-7-enoyl-CoA] [chloroplastMembrane] + [GL0201] DG(16:2(7Z,10Z)/16:2(7Z,10Z)) [chloroplastMembrane] -> Coenzyme A [chloroplast] + [GL0301] TG(16:1(7Z)_16:2(7Z,10Z)_16:2(7Z,10Z)) [plastoglobuli]
   Genes: ATZin9_1G50640

132. phytyl ester synthase, EC 2.3.1.-
   [FA0705] CoA 16:1(7Z) [cis-hexadec-7-enoyl-CoA] [chloroplastMembrane] + [GL0201] DG(16:2(7Z,10Z)/16:2(7Z,10Z)) [chloroplastMembrane] -> Coenzyme A [chloroplast] + [GL0301] TG(16:1(7Z)_16:2(7Z,10Z)_16:2(7Z,10Z)) [plastoglobuli]
   Genes: ATZin9_3G35740

133. phytyl ester synthase, EC 2.3.1.-
   [FA0705] CoA 16:1(7Z) [cis-hexadec-7-enoyl-CoA] [chloroplastMembrane] + [GL0201] DG(16:2(7Z,10Z)/16:3(7Z,10Z,13Z)) [chloroplastMembrane] -> Coenzyme A [chloroplast] + [GL0301] TG(16:1(7Z)_16:2(7Z,10Z)_16:3(7Z,10Z,13Z)) [plastoglobuli]
   Genes: ATZin9_1G50640

134. phytyl ester synthase, EC 2.3.1.-
   [FA0705] CoA 16:1(7Z) [cis-hexadec-7-enoyl-CoA] [chloroplastMembrane] + [GL0201] DG(16:2(7Z,10Z)/16:3(7Z,10Z,13Z)) [chloroplastMembrane] -> Coenzyme A [chloroplast] + [GL0301] TG(16:1(7Z)_16:2(7Z,10Z)_16:3(7Z,10Z,13Z)) [plastoglobuli]
   Genes: ATZin9_3G35740

135. phytyl ester synthase, EC 2.3.1.-
   [FA0705] CoA 16:1(7Z) [cis-hexadec-7-enoyl-CoA] [chloroplastMembrane] + [GL0201] DG(18:1(9Z)/16:0), prokaryotic [chloroplastMembrane] -> Coenzyme A [chloroplast] + [GL0301] TG(16:0_16:1(7Z)_18:1(9Z)) [plastoglobuli]
   Genes: ATZin9_1G50640

136. phytyl ester synthase, EC 2.3.1.-
   [FA0705] CoA 16:1(7Z) [cis-hexadec-7-enoyl-CoA] [chloroplastMembrane] + [GL0201] DG(18:1(9Z)/16:0), prokaryotic [chloroplastMembrane] -> Coenzyme A [chloroplast] + [GL0301] TG(16:0_16:1(7Z)_18:1(9Z)) [plastoglobuli]
   Genes: ATZin9_3G35740

137. phytyl ester synthase, EC 2.3.1.-
   [FA0705] CoA 16:1(7Z) [cis-hexadec-7-enoyl-CoA] [chloroplastMembrane] + [GL0201] DG(18:1(9Z)/16:1(7Z)), prokaryotic [chloroplastMembrane] -> Coenzyme A [chloroplast] + [GL0301] TG(16:1(7Z)_16:1(7Z)_18:1(9Z)) [plastoglobuli]
   Genes: ATZin9_1G50640

138. phytyl ester synthase, EC 2.3.1.-
   [FA0705] CoA 16:1(7Z) [cis-hexadec-7-enoyl-CoA] [chloroplastMembrane] + [GL0201] DG(18:1(9Z)/16:1(7Z)), prokaryotic [chloroplastMembrane] -> Coenzyme A [chloroplast] + [GL0301] TG(16:1(7Z)_16:1(7Z)_18:1(9Z)) [plastoglobuli]
   Genes: ATZin9_3G35740

139. phytyl ester synthase, EC 2.3.1.-
   [FA0705] CoA 16:1(7Z) [cis-hexadec-7-enoyl-CoA] [chloroplastMembrane] + [GL0201] DG(18:1(9Z)/16:2(7Z,10Z)), prokaryotic [chloroplastMembrane] -> Coenzyme A [chloroplast] + [GL0301] TG(16:1(7Z)_16:2(7Z,10Z)_18:1(9Z)) [plastoglobuli]
   Genes: ATZin9_1G50640

140. phytyl ester synthase, EC 2.3.1.-
   [FA0705] CoA 16:1(7Z) [cis-hexadec-7-enoyl-CoA] [chloroplastMembrane] + [GL0201] DG(18:1(9Z)/16:2(7Z,10Z)), prokaryotic [chloroplastMembrane] -> Coenzyme A [chloroplast] + [GL0301] TG(16:1(7Z)_16:2(7Z,10Z)_18:1(9Z)) [plastoglobuli]
   Genes: ATZin9_3G35740

141. phytyl ester synthase, EC 2.3.1.-
   [FA0706] 16:0-acp [Hexadecanoyl-[acyl-carrier-protein]] [chloroplast] + [GL0201] DG(16:1(7Z)_16:0) [chloroplastMembrane] -> holo-[acyl-carrier-protein] [chloroplast] + [GL0301] TG(16:0_16:0_16:1(7Z)) [plastoglobuli]
   Genes: ATZin9_1G50640

142. phytyl ester synthase, EC 2.3.1.-
   [FA0706] 16:0-acp [Hexadecanoyl-[acyl-carrier-protein]] [chloroplast] + [GL0201] DG(16:1(7Z)_16:0) [chloroplastMembrane] -> holo-[acyl-carrier-protein] [chloroplast] + [GL0301] TG(16:0_16:0_16:1(7Z)) [plastoglobuli]
   Genes: ATZin9_3G35740

143. phytyl ester synthase, EC 2.3.1.-
   [FA0705] CoA 16:1(7Z) [cis-hexadec-7-enoyl-CoA] [chloroplastMembrane] + [GL0201] DG(18:2(9Z,12Z)/16:1(7Z)), prokaryotic [chloroplastMembrane] -> Coenzyme A [chloroplast] + [GL0301] TG(16:1(7Z)_16:1(7Z)_18:2(9Z,12Z)) [plastoglobuli]
   Genes: ATZin9_1G50640

144. phytyl ester synthase, EC 2.3.1.-
   [FA0705] CoA 16:1(7Z) [cis-hexadec-7-enoyl-CoA] [chloroplastMembrane] + [GL0201] DG(18:2(9Z,12Z)/16:1(7Z)), prokaryotic [chloroplastMembrane] -> Coenzyme A [chloroplast] + [GL0301] TG(16:1(7Z)_16:1(7Z)_18:2(9Z,12Z)) [plastoglobuli]
   Genes: ATZin9_3G35740

145. phytyl ester synthase, EC 2.3.1.-
   [FA0705] CoA 16:1(7Z) [cis-hexadec-7-enoyl-CoA] [chloroplastMembrane] + [GL0201] DG(18:2(9Z,12Z)/16:2(7Z,10Z)), prokaryotic [chloroplastMembrane] -> Coenzyme A [chloroplast] + [GL0301] TG(16:1(7Z)_16:2(7Z,10Z)_18:2(9Z,12Z)) [plastoglobuli]
   Genes: ATZin9_1G50640

146. phytyl ester synthase, EC 2.3.1.-
   [FA0705] CoA 16:1(7Z) [cis-hexadec-7-enoyl-CoA] [chloroplastMembrane] + [GL0201] DG(18:2(9Z,12Z)/16:2(7Z,10Z)), prokaryotic [chloroplastMembrane] -> Coenzyme A [chloroplast] + [GL0301] TG(16:1(7Z)_16:2(7Z,10Z)_18:2(9Z,12Z)) [plastoglobuli]
   Genes: ATZin9_3G35740

147. phytyl ester synthase, EC 2.3.1.-
   [FA0705] CoA 16:1(7Z) [cis-hexadec-7-enoyl-CoA] [chloroplastMembrane] + [GL0201] DG(18:2(9Z,12Z)/16:3(7Z,10Z,13Z)), prokaryotic [chloroplastMembrane] -> Coenzyme A [chloroplast] + [GL0301] TG(16:1(7Z)_16:3(7Z,10Z,13Z)_18:2(9Z,12Z)) [plastoglobuli]
   Genes: ATZin9_1G50640

148. phytyl ester synthase, EC 2.3.1.-
   [FA0705] CoA 16:1(7Z) [cis-hexadec-7-enoyl-CoA] [chloroplastMembrane] + [GL0201] DG(18:2(9Z,12Z)/16:3(7Z,10Z,13Z)), prokaryotic [chloroplastMembrane] -> Coenzyme A [chloroplast] + [GL0301] TG(16:1(7Z)_16:3(7Z,10Z,13Z)_18:2(9Z,12Z)) [plastoglobuli]
   Genes: ATZin9_3G35740

149. phytyl ester synthase, EC 2.3.1.-
   [FA0705] CoA 16:1(7Z) [cis-hexadec-7-enoyl-CoA] [chloroplastMembrane] + [GL0201] DG(18:3(9Z,12Z,15Z)/16:2(7Z,10Z)), prokaryotic [chloroplastMembrane] -> Coenzyme A [chloroplast] + [GL0301] TG(16:1(7Z)_16:2(7Z,10Z)_18:3(9Z,12Z,15Z)) [plastoglobuli]
   Genes: ATZin9_1G50640

150. phytyl ester synthase, EC 2.3.1.-
   [FA0705] CoA 16:1(7Z) [cis-hexadec-7-enoyl-CoA] [chloroplastMembrane] + [GL0201] DG(18:3(9Z,12Z,15Z)/16:2(7Z,10Z)), prokaryotic [chloroplastMembrane] -> Coenzyme A [chloroplast] + [GL0301] TG(16:1(7Z)_16:2(7Z,10Z)_18:3(9Z,12Z,15Z)) [plastoglobuli]
   Genes: ATZin9_3G35740

151. phytyl ester synthase, EC 2.3.1.-
   [FA0705] CoA 16:1(7Z) [cis-hexadec-7-enoyl-CoA] [chloroplastMembrane] + [GL0201] DG(18:3(9Z,12Z,15Z)/16:3(7Z,10Z,13Z)), prokaryotic [chloroplastMembrane] -> Coenzyme A [chloroplast] + [GL0301] TG(18:3(9Z,12Z,15Z)/16:3(7Z,10Z,13Z)/16:1(7Z)) [plastoglobuli]
   Genes: ATZin9_1G50640

152. phytyl ester synthase, EC 2.3.1.-
   [FA0705] CoA 16:1(7Z) [cis-hexadec-7-enoyl-CoA] [chloroplastMembrane] + [GL0201] DG(18:3(9Z,12Z,15Z)/16:3(7Z,10Z,13Z)), prokaryotic [chloroplastMembrane] -> Coenzyme A [chloroplast] + [GL0301] TG(18:3(9Z,12Z,15Z)/16:3(7Z,10Z,13Z)/16:1(7Z)) [plastoglobuli]
   Genes: ATZin9_3G35740

153. phytyl ester synthase, EC 2.3.1.-
   [FA0705] CoA 16:1(7Z) [cis-hexadec-7-enoyl-CoA] [chloroplastMembrane] + [GL0201] DG(18:1(9Z)_18:2(9Z,12Z)) [chloroplastMembrane] -> Coenzyme A [chloroplast] + [GL0301] TG(16:1(7Z)_18:1(9Z)_18:2(9Z,12Z)) [plastoglobuli]
   Genes: ATZin9_1G50640

154. phytyl ester synthase, EC 2.3.1.-
   [FA0705] CoA 16:1(7Z) [cis-hexadec-7-enoyl-CoA] [chloroplastMembrane] + [GL0201] DG(18:1(9Z)_18:2(9Z,12Z)) [chloroplastMembrane] -> Coenzyme A [chloroplast] + [GL0301] TG(16:1(7Z)_18:1(9Z)_18:2(9Z,12Z)) [plastoglobuli]
   Genes: ATZin9_3G35740

155. phytyl ester synthase, EC 2.3.1.-
   [FA0705] CoA 16:1(7Z) [cis-hexadec-7-enoyl-CoA] [chloroplastMembrane] + [GL0201] DG(18:2(9Z,12Z)/18:2(9Z,12Z)) [chloroplastMembrane] -> Coenzyme A [chloroplast] + [GL0301] TG(16:1(7Z)_18:2(9Z,12Z)_18:2(9Z,12Z)) [plastoglobuli]
   Genes: ATZin9_1G50640

156. phytyl ester synthase, EC 2.3.1.-
   [FA0705] CoA 16:1(7Z) [cis-hexadec-7-enoyl-CoA] [chloroplastMembrane] + [GL0201] DG(18:2(9Z,12Z)/18:2(9Z,12Z)) [chloroplastMembrane] -> Coenzyme A [chloroplast] + [GL0301] TG(16:1(7Z)_18:2(9Z,12Z)_18:2(9Z,12Z)) [plastoglobuli]
   Genes: ATZin9_3G35740

157. phytyl ester synthase, EC 2.3.1.-
   [FA0705] CoA 16:1(7Z) [cis-hexadec-7-enoyl-CoA] [chloroplastMembrane] + [GL0201] DG(18:2(9Z,12Z)_18:3(9Z,12Z,15Z)) [chloroplastMembrane] -> Coenzyme A [chloroplast] + [GL0301] TG(16:1(7Z)_18:2(9Z,12Z)_18:3(9Z,12Z,15Z)) [plastoglobuli]
   Genes: ATZin9_1G50640

158. phytyl ester synthase, EC 2.3.1.-
   [FA0705] CoA 16:1(7Z) [cis-hexadec-7-enoyl-CoA] [chloroplastMembrane] + [GL0201] DG(18:2(9Z,12Z)_18:3(9Z,12Z,15Z)) [chloroplastMembrane] -> Coenzyme A [chloroplast] + [GL0301] TG(16:1(7Z)_18:2(9Z,12Z)_18:3(9Z,12Z,15Z)) [plastoglobuli]
   Genes: ATZin9_3G35740

159. phytyl ester synthase, EC 2.3.1.-
   [FA0705] CoA 16:1(7Z) [cis-hexadec-7-enoyl-CoA] [chloroplastMembrane] + [GL0201] DG(18:3(9Z,12Z,15Z)/18:3(9Z,12Z,15Z)) [chloroplastMembrane] -> Coenzyme A [chloroplast] + [GL0301] TG(18:3(9Z,12Z,15Z)/18:3(9Z,12Z,15Z)/16:1(7Z)) [plastoglobuli]
   Genes: ATZin9_1G50640

160. phytyl ester synthase, EC 2.3.1.-
   [FA0705] CoA 16:1(7Z) [cis-hexadec-7-enoyl-CoA] [chloroplastMembrane] + [GL0201] DG(18:3(9Z,12Z,15Z)/18:3(9Z,12Z,15Z)) [chloroplastMembrane] -> Coenzyme A [chloroplast] + [GL0301] TG(18:3(9Z,12Z,15Z)/18:3(9Z,12Z,15Z)/16:1(7Z)) [plastoglobuli]
   Genes: ATZin9_3G35740

161. phytyl ester synthase, EC 2.3.1.-
   [FA0705] CoA 16:2(7Z,10Z) [(7Z,10Z)-Hexadecadienoyl-CoA] [chloroplastMembrane] + [GL0201] DG(16:0/16:0) [chloroplastMembrane] -> Coenzyme A [chloroplast] + [GL0301] TG(16:0/16:0/16:2(7Z,10Z)) [plastoglobuli]
   Genes: ATZin9_1G50640

162. phytyl ester synthase, EC 2.3.1.-
   [FA0705] CoA 16:2(7Z,10Z) [(7Z,10Z)-Hexadecadienoyl-CoA] [chloroplastMembrane] + [GL0201] DG(16:0/16:0) [chloroplastMembrane] -> Coenzyme A [chloroplast] + [GL0301] TG(16:0/16:0/16:2(7Z,10Z)) [plastoglobuli]
   Genes: ATZin9_3G35740

163. phytyl ester synthase, EC 2.3.1.-
   [FA0706] 16:0-acp [Hexadecanoyl-[acyl-carrier-protein]] [chloroplast] + [GL0201] DG(16:1(7Z)/16:1(7Z)) [chloroplastMembrane] -> holo-[acyl-carrier-protein] [chloroplast] + [GL0301] TG(16:0_16:1(7Z)_16:1(7Z)) [plastoglobuli]
   Genes: ATZin9_1G50640

164. phytyl ester synthase, EC 2.3.1.-
   [FA0706] 16:0-acp [Hexadecanoyl-[acyl-carrier-protein]] [chloroplast] + [GL0201] DG(16:1(7Z)/16:1(7Z)) [chloroplastMembrane] -> holo-[acyl-carrier-protein] [chloroplast] + [GL0301] TG(16:0_16:1(7Z)_16:1(7Z)) [plastoglobuli]
   Genes: ATZin9_3G35740

165. phytyl ester synthase, EC 2.3.1.-
   [FA0705] CoA 16:2(7Z,10Z) [(7Z,10Z)-Hexadecadienoyl-CoA] [chloroplastMembrane] + [GL0201] DG(16:1(7Z)_16:0) [chloroplastMembrane] -> Coenzyme A [chloroplast] + [GL0301] TG(16:0_16:1(7Z)_16:2(7Z,10Z)) [plastoglobuli]
   Genes: ATZin9_1G50640

166. phytyl ester synthase, EC 2.3.1.-
   [FA0705] CoA 16:2(7Z,10Z) [(7Z,10Z)-Hexadecadienoyl-CoA] [chloroplastMembrane] + [GL0201] DG(16:1(7Z)_16:0) [chloroplastMembrane] -> Coenzyme A [chloroplast] + [GL0301] TG(16:0_16:1(7Z)_16:2(7Z,10Z)) [plastoglobuli]
   Genes: ATZin9_3G35740

167. phytyl ester synthase, EC 2.3.1.-
   [FA0705] CoA 16:2(7Z,10Z) [(7Z,10Z)-Hexadecadienoyl-CoA] [chloroplastMembrane] + [GL0201] DG(16:1(7Z)/16:1(7Z)) [chloroplastMembrane] -> Coenzyme A [chloroplast] + [GL0301] TG(16:1(7Z)_16:1(7Z)_16:2(7Z,10Z)) [plastoglobuli]
   Genes: ATZin9_1G50640

168. phytyl ester synthase, EC 2.3.1.-
   [FA0705] CoA 16:2(7Z,10Z) [(7Z,10Z)-Hexadecadienoyl-CoA] [chloroplastMembrane] + [GL0201] DG(16:1(7Z)/16:1(7Z)) [chloroplastMembrane] -> Coenzyme A [chloroplast] + [GL0301] TG(16:1(7Z)_16:1(7Z)_16:2(7Z,10Z)) [plastoglobuli]
   Genes: ATZin9_3G35740

169. phytyl ester synthase, EC 2.3.1.-
   [FA0705] CoA 16:2(7Z,10Z) [(7Z,10Z)-Hexadecadienoyl-CoA] [chloroplastMembrane] + [GL0201] DG(16:1(7Z)_16:2(7Z,10Z)) [chloroplastMembrane] -> Coenzyme A [chloroplast] + [GL0301] TG(16:1(7Z)_16:2(7Z,10Z)_16:2(7Z,10Z)) [plastoglobuli]
   Genes: ATZin9_1G50640

170. phytyl ester synthase, EC 2.3.1.-
   [FA0705] CoA 16:2(7Z,10Z) [(7Z,10Z)-Hexadecadienoyl-CoA] [chloroplastMembrane] + [GL0201] DG(16:1(7Z)_16:2(7Z,10Z)) [chloroplastMembrane] -> Coenzyme A [chloroplast] + [GL0301] TG(16:1(7Z)_16:2(7Z,10Z)_16:2(7Z,10Z)) [plastoglobuli]
   Genes: ATZin9_3G35740

171. phytyl ester synthase, EC 2.3.1.-
   [FA0705] CoA 16:2(7Z,10Z) [(7Z,10Z)-Hexadecadienoyl-CoA] [chloroplastMembrane] + [GL0201] DG(16:2(7Z,10Z)/16:2(7Z,10Z)) [chloroplastMembrane] -> Coenzyme A [chloroplast] + [GL0301] TG(16:2(7Z,10Z)/16:2(7Z,10Z)/16:2(7Z,10Z)) [plastoglobuli]
   Genes: ATZin9_1G50640

172. phytyl ester synthase, EC 2.3.1.-
   [FA0705] CoA 16:2(7Z,10Z) [(7Z,10Z)-Hexadecadienoyl-CoA] [chloroplastMembrane] + [GL0201] DG(16:2(7Z,10Z)/16:2(7Z,10Z)) [chloroplastMembrane] -> Coenzyme A [chloroplast] + [GL0301] TG(16:2(7Z,10Z)/16:2(7Z,10Z)/16:2(7Z,10Z)) [plastoglobuli]
   Genes: ATZin9_3G35740

173. phytyl ester synthase, EC 2.3.1.-
   [FA0705] CoA 16:2(7Z,10Z) [(7Z,10Z)-Hexadecadienoyl-CoA] [chloroplastMembrane] + [GL0201] DG(16:2(7Z,10Z)/16:3(7Z,10Z,13Z)) [chloroplastMembrane] -> Coenzyme A [chloroplast] + [GL0301] TG(16:2(7Z,10Z)_16:2(7Z,10Z)_16:3(7Z,10Z,13Z)) [plastoglobuli]
   Genes: ATZin9_1G50640

174. phytyl ester synthase, EC 2.3.1.-
   [FA0705] CoA 16:2(7Z,10Z) [(7Z,10Z)-Hexadecadienoyl-CoA] [chloroplastMembrane] + [GL0201] DG(16:2(7Z,10Z)/16:3(7Z,10Z,13Z)) [chloroplastMembrane] -> Coenzyme A [chloroplast] + [GL0301] TG(16:2(7Z,10Z)_16:2(7Z,10Z)_16:3(7Z,10Z,13Z)) [plastoglobuli]
   Genes: ATZin9_3G35740

175. phytyl ester synthase, EC 2.3.1.-
   [FA0705] CoA 16:2(7Z,10Z) [(7Z,10Z)-Hexadecadienoyl-CoA] [chloroplastMembrane] + [GL0201] DG(18:1(9Z)/16:0), prokaryotic [chloroplastMembrane] -> Coenzyme A [chloroplast] + [GL0301] TG(16:0_16:2(7Z,10Z)_18:1(9Z)) [plastoglobuli]
   Genes: ATZin9_1G50640

176. phytyl ester synthase, EC 2.3.1.-
   [FA0705] CoA 16:2(7Z,10Z) [(7Z,10Z)-Hexadecadienoyl-CoA] [chloroplastMembrane] + [GL0201] DG(18:1(9Z)/16:0), prokaryotic [chloroplastMembrane] -> Coenzyme A [chloroplast] + [GL0301] TG(16:0_16:2(7Z,10Z)_18:1(9Z)) [plastoglobuli]
   Genes: ATZin9_3G35740

177. phytyl ester synthase, EC 2.3.1.-
   [FA0705] CoA 16:2(7Z,10Z) [(7Z,10Z)-Hexadecadienoyl-CoA] [chloroplastMembrane] + [GL0201] DG(18:1(9Z)/16:1(7Z)), prokaryotic [chloroplastMembrane] -> Coenzyme A [chloroplast] + [GL0301] TG(16:1(7Z)_16:2(7Z,10Z)_18:1(9Z)) [plastoglobuli]
   Genes: ATZin9_1G50640

178. phytyl ester synthase, EC 2.3.1.-
   [FA0705] CoA 16:2(7Z,10Z) [(7Z,10Z)-Hexadecadienoyl-CoA] [chloroplastMembrane] + [GL0201] DG(18:1(9Z)/16:1(7Z)), prokaryotic [chloroplastMembrane] -> Coenzyme A [chloroplast] + [GL0301] TG(16:1(7Z)_16:2(7Z,10Z)_18:1(9Z)) [plastoglobuli]
   Genes: ATZin9_3G35740

179. phytyl ester synthase, EC 2.3.1.-
   [FA0705] CoA 16:2(7Z,10Z) [(7Z,10Z)-Hexadecadienoyl-CoA] [chloroplastMembrane] + [GL0201] DG(18:1(9Z)/16:2(7Z,10Z)), prokaryotic [chloroplastMembrane] -> Coenzyme A [chloroplast] + [GL0301] TG(16:2(7Z,10Z)_16:2(7Z,10Z)_18:1(9Z)) [plastoglobuli]
   Genes: ATZin9_1G50640

180. phytyl ester synthase, EC 2.3.1.-
   [FA0705] CoA 16:2(7Z,10Z) [(7Z,10Z)-Hexadecadienoyl-CoA] [chloroplastMembrane] + [GL0201] DG(18:1(9Z)/16:2(7Z,10Z)), prokaryotic [chloroplastMembrane] -> Coenzyme A [chloroplast] + [GL0301] TG(16:2(7Z,10Z)_16:2(7Z,10Z)_18:1(9Z)) [plastoglobuli]
   Genes: ATZin9_3G35740

181. phytyl ester synthase, EC 2.3.1.-
   [FA0705] CoA 16:2(7Z,10Z) [(7Z,10Z)-Hexadecadienoyl-CoA] [chloroplastMembrane] + [GL0201] DG(18:2(9Z,12Z)/16:1(7Z)), prokaryotic [chloroplastMembrane] -> Coenzyme A [chloroplast] + [GL0301] TG(16:1(7Z)_16:2(7Z,10Z)_18:2(9Z,12Z)) [plastoglobuli]
   Genes: ATZin9_1G50640

182. phytyl ester synthase, EC 2.3.1.-
   [FA0705] CoA 16:2(7Z,10Z) [(7Z,10Z)-Hexadecadienoyl-CoA] [chloroplastMembrane] + [GL0201] DG(18:2(9Z,12Z)/16:1(7Z)), prokaryotic [chloroplastMembrane] -> Coenzyme A [chloroplast] + [GL0301] TG(16:1(7Z)_16:2(7Z,10Z)_18:2(9Z,12Z)) [plastoglobuli]
   Genes: ATZin9_3G35740

183. phytyl ester synthase, EC 2.3.1.-
   [FA0706] 16:0-acp [Hexadecanoyl-[acyl-carrier-protein]] [chloroplast] + [GL0201] DG(16:1(7Z)_16:2(7Z,10Z)) [chloroplastMembrane] -> holo-[acyl-carrier-protein] [chloroplast] + [GL0301] TG(16:0_16:1(7Z)_16:2(7Z,10Z)) [plastoglobuli]
   Genes: ATZin9_1G50640

184. phytyl ester synthase, EC 2.3.1.-
   [FA0706] 16:0-acp [Hexadecanoyl-[acyl-carrier-protein]] [chloroplast] + [GL0201] DG(16:1(7Z)_16:2(7Z,10Z)) [chloroplastMembrane] -> holo-[acyl-carrier-protein] [chloroplast] + [GL0301] TG(16:0_16:1(7Z)_16:2(7Z,10Z)) [plastoglobuli]
   Genes: ATZin9_3G35740

185. phytyl ester synthase, EC 2.3.1.-
   [FA0705] CoA 16:2(7Z,10Z) [(7Z,10Z)-Hexadecadienoyl-CoA] [chloroplastMembrane] + [GL0201] DG(18:2(9Z,12Z)/16:2(7Z,10Z)), prokaryotic [chloroplastMembrane] -> Coenzyme A [chloroplast] + [GL0301] TG(16:2(7Z,10Z)_16:2(7Z,10Z)_18:2(9Z,12Z)) [plastoglobuli]
   Genes: ATZin9_1G50640

186. phytyl ester synthase, EC 2.3.1.-
   [FA0705] CoA 16:2(7Z,10Z) [(7Z,10Z)-Hexadecadienoyl-CoA] [chloroplastMembrane] + [GL0201] DG(18:2(9Z,12Z)/16:2(7Z,10Z)), prokaryotic [chloroplastMembrane] -> Coenzyme A [chloroplast] + [GL0301] TG(16:2(7Z,10Z)_16:2(7Z,10Z)_18:2(9Z,12Z)) [plastoglobuli]
   Genes: ATZin9_3G35740

187. phytyl ester synthase, EC 2.3.1.-
   [FA0705] CoA 16:2(7Z,10Z) [(7Z,10Z)-Hexadecadienoyl-CoA] [chloroplastMembrane] + [GL0201] DG(18:2(9Z,12Z)/16:3(7Z,10Z,13Z)), prokaryotic [chloroplastMembrane] -> Coenzyme A [chloroplast] + [GL0301] TG(16:2(7Z,10Z)_16:3(7Z,10Z,13Z)_18:2(9Z,12Z)) [plastoglobuli]
   Genes: ATZin9_1G50640

188. phytyl ester synthase, EC 2.3.1.-
   [FA0705] CoA 16:2(7Z,10Z) [(7Z,10Z)-Hexadecadienoyl-CoA] [chloroplastMembrane] + [GL0201] DG(18:2(9Z,12Z)/16:3(7Z,10Z,13Z)), prokaryotic [chloroplastMembrane] -> Coenzyme A [chloroplast] + [GL0301] TG(16:2(7Z,10Z)_16:3(7Z,10Z,13Z)_18:2(9Z,12Z)) [plastoglobuli]
   Genes: ATZin9_3G35740

189. phytyl ester synthase, EC 2.3.1.-
   [FA0705] CoA 16:2(7Z,10Z) [(7Z,10Z)-Hexadecadienoyl-CoA] [chloroplastMembrane] + [GL0201] DG(18:3(9Z,12Z,15Z)/16:2(7Z,10Z)), prokaryotic [chloroplastMembrane] -> Coenzyme A [chloroplast] + [GL0301] TG(16:2(7Z,10Z)_16:2(7Z,10Z)_18:3(9Z,12Z,15Z)) [plastoglobuli]
   Genes: ATZin9_1G50640

190. phytyl ester synthase, EC 2.3.1.-
   [FA0705] CoA 16:2(7Z,10Z) [(7Z,10Z)-Hexadecadienoyl-CoA] [chloroplastMembrane] + [GL0201] DG(18:3(9Z,12Z,15Z)/16:2(7Z,10Z)), prokaryotic [chloroplastMembrane] -> Coenzyme A [chloroplast] + [GL0301] TG(16:2(7Z,10Z)_16:2(7Z,10Z)_18:3(9Z,12Z,15Z)) [plastoglobuli]
   Genes: ATZin9_3G35740

191. phytyl ester synthase, EC 2.3.1.-
   [FA0705] CoA 16:2(7Z,10Z) [(7Z,10Z)-Hexadecadienoyl-CoA] [chloroplastMembrane] + [GL0201] DG(18:3(9Z,12Z,15Z)/16:3(7Z,10Z,13Z)), prokaryotic [chloroplastMembrane] -> Coenzyme A [chloroplast] + [GL0301] TG(16:2(7Z,10Z)_16:3(7Z,10Z,13Z)_18:3(9Z,12Z,15Z)) [plastoglobuli]
   Genes: ATZin9_1G50640

192. phytyl ester synthase, EC 2.3.1.-
   [FA0705] CoA 16:2(7Z,10Z) [(7Z,10Z)-Hexadecadienoyl-CoA] [chloroplastMembrane] + [GL0201] DG(18:3(9Z,12Z,15Z)/16:3(7Z,10Z,13Z)), prokaryotic [chloroplastMembrane] -> Coenzyme A [chloroplast] + [GL0301] TG(16:2(7Z,10Z)_16:3(7Z,10Z,13Z)_18:3(9Z,12Z,15Z)) [plastoglobuli]
   Genes: ATZin9_3G35740

193. phytyl ester synthase, EC 2.3.1.-
   [FA0705] CoA 16:2(7Z,10Z) [(7Z,10Z)-Hexadecadienoyl-CoA] [chloroplastMembrane] + [GL0201] DG(18:1(9Z)_18:2(9Z,12Z)) [chloroplastMembrane] -> Coenzyme A [chloroplast] + [GL0301] TG(16:2(7Z,10Z)_18:1(9Z)_18:2(9Z,12Z)) [plastoglobuli]
   Genes: ATZin9_1G50640

194. phytyl ester synthase, EC 2.3.1.-
   [FA0705] CoA 16:2(7Z,10Z) [(7Z,10Z)-Hexadecadienoyl-CoA] [chloroplastMembrane] + [GL0201] DG(18:1(9Z)_18:2(9Z,12Z)) [chloroplastMembrane] -> Coenzyme A [chloroplast] + [GL0301] TG(16:2(7Z,10Z)_18:1(9Z)_18:2(9Z,12Z)) [plastoglobuli]
   Genes: ATZin9_3G35740

195. phytyl ester synthase, EC 2.3.1.-
   [FA0705] CoA 16:2(7Z,10Z) [(7Z,10Z)-Hexadecadienoyl-CoA] [chloroplastMembrane] + [GL0201] DG(18:2(9Z,12Z)/18:2(9Z,12Z)) [chloroplastMembrane] -> Coenzyme A [chloroplast] + [GL0301] TG(16:2(7Z,10Z)_18:2(9Z,12Z)_18:2(9Z,12Z)) [plastoglobuli]
   Genes: ATZin9_1G50640

196. phytyl ester synthase, EC 2.3.1.-
   [FA0705] CoA 16:2(7Z,10Z) [(7Z,10Z)-Hexadecadienoyl-CoA] [chloroplastMembrane] + [GL0201] DG(18:2(9Z,12Z)/18:2(9Z,12Z)) [chloroplastMembrane] -> Coenzyme A [chloroplast] + [GL0301] TG(16:2(7Z,10Z)_18:2(9Z,12Z)_18:2(9Z,12Z)) [plastoglobuli]
   Genes: ATZin9_3G35740

197. phytyl ester synthase, EC 2.3.1.-
   [FA0705] CoA 16:2(7Z,10Z) [(7Z,10Z)-Hexadecadienoyl-CoA] [chloroplastMembrane] + [GL0201] DG(18:2(9Z,12Z)_18:3(9Z,12Z,15Z)) [chloroplastMembrane] -> Coenzyme A [chloroplast] + [GL0301] TG(16:2(7Z,10Z)_18:2(9Z,12Z)_18:3(9Z,12Z,15Z)) [plastoglobuli]
   Genes: ATZin9_1G50640

198. phytyl ester synthase, EC 2.3.1.-
   [FA0705] CoA 16:2(7Z,10Z) [(7Z,10Z)-Hexadecadienoyl-CoA] [chloroplastMembrane] + [GL0201] DG(18:2(9Z,12Z)_18:3(9Z,12Z,15Z)) [chloroplastMembrane] -> Coenzyme A [chloroplast] + [GL0301] TG(16:2(7Z,10Z)_18:2(9Z,12Z)_18:3(9Z,12Z,15Z)) [plastoglobuli]
   Genes: ATZin9_3G35740

199. phytyl ester synthase, EC 2.3.1.-
   [FA0705] CoA 16:2(7Z,10Z) [(7Z,10Z)-Hexadecadienoyl-CoA] [chloroplastMembrane] + [GL0201] DG(18:3(9Z,12Z,15Z)/18:3(9Z,12Z,15Z)) [chloroplastMembrane] -> Coenzyme A [chloroplast] + [GL0301] TG(16:2(7Z,10Z)_18:3(9Z,12Z,15Z)_18:3(9Z,12Z,15Z)) [plastoglobuli]
   Genes: ATZin9_1G50640

200. phytyl ester synthase, EC 2.3.1.-
   [FA0705] CoA 16:2(7Z,10Z) [(7Z,10Z)-Hexadecadienoyl-CoA] [chloroplastMembrane] + [GL0201] DG(18:3(9Z,12Z,15Z)/18:3(9Z,12Z,15Z)) [chloroplastMembrane] -> Coenzyme A [chloroplast] + [GL0301] TG(16:2(7Z,10Z)_18:3(9Z,12Z,15Z)_18:3(9Z,12Z,15Z)) [plastoglobuli]
   Genes: ATZin9_3G35740

201. phytyl ester synthase, EC 2.3.1.-
   [FA0705] CoA 16:3(7Z,10Z,13Z) [(7Z,10Z,13Z)-Hexadecatrienoyl-CoA] [chloroplastMembrane] + [GL0201] DG(16:0/16:0) [chloroplastMembrane] -> Coenzyme A [chloroplast] + [GL0301] TG(16:0/16:0/16:3(7Z,10Z,13Z)) [plastoglobuli]
   Genes: ATZin9_1G50640

202. phytyl ester synthase, EC 2.3.1.-
   [FA0705] CoA 16:3(7Z,10Z,13Z) [(7Z,10Z,13Z)-Hexadecatrienoyl-CoA] [chloroplastMembrane] + [GL0201] DG(16:0/16:0) [chloroplastMembrane] -> Coenzyme A [chloroplast] + [GL0301] TG(16:0/16:0/16:3(7Z,10Z,13Z)) [plastoglobuli]
   Genes: ATZin9_3G35740

203. phytyl ester synthase, EC 2.3.1.-
   [FA0705] CoA 16:3(7Z,10Z,13Z) [(7Z,10Z,13Z)-Hexadecatrienoyl-CoA] [chloroplastMembrane] + [GL0201] DG(16:1(7Z)_16:0) [chloroplastMembrane] -> Coenzyme A [chloroplast] + [GL0301] TG(16:1(7Z)/16:0/16:3(7Z,10Z,13Z)) [plastoglobuli]
   Genes: ATZin9_1G50640

204. phytyl ester synthase, EC 2.3.1.-
   [FA0705] CoA 16:3(7Z,10Z,13Z) [(7Z,10Z,13Z)-Hexadecatrienoyl-CoA] [chloroplastMembrane] + [GL0201] DG(16:1(7Z)_16:0) [chloroplastMembrane] -> Coenzyme A [chloroplast] + [GL0301] TG(16:1(7Z)/16:0/16:3(7Z,10Z,13Z)) [plastoglobuli]
   Genes: ATZin9_3G35740

205. phytyl ester synthase, EC 2.3.1.-
   [FA0706] 16:0-acp [Hexadecanoyl-[acyl-carrier-protein]] [chloroplast] + [GL0201] DG(16:2(7Z,10Z)/16:2(7Z,10Z)) [chloroplastMembrane] -> holo-[acyl-carrier-protein] [chloroplast] + [GL0301] TG(16:2(7Z,10Z)/16:2(7Z,10Z)/16:0) [plastoglobuli]
   Genes: ATZin9_1G50640

206. phytyl ester synthase, EC 2.3.1.-
   [FA0706] 16:0-acp [Hexadecanoyl-[acyl-carrier-protein]] [chloroplast] + [GL0201] DG(16:2(7Z,10Z)/16:2(7Z,10Z)) [chloroplastMembrane] -> holo-[acyl-carrier-protein] [chloroplast] + [GL0301] TG(16:2(7Z,10Z)/16:2(7Z,10Z)/16:0) [plastoglobuli]
   Genes: ATZin9_3G35740